iPfu, Genome-scale metabolic model of Pyrococcus furiosus Strain DSM 3638 (zhanglab/GEM-iPfu), a genome-scale metabolic model of an organism or community that the file does not name: subsystems with one or two reactions

"DMSO reduction"
1. Abiotic processes involved in DMSO reduction (CysDmso)
   2 L-Cysteine (Cys-L) + Dimethyl sulfoxide ⇌ H2O + L-Cystine + Dimethyl sulfide  (cytosol)
   Evidence: PMID 26727899

"transport"
1. Maltodextrin ABC transporter (MaltodextrinABC)
   H2O [cytosol] + ATP [cytosol] + Maltodextrin(n=4) [extracellular space] → ADP [cytosol] + Phosphate [cytosol] + Maltodextrin(n=4) [cytosol]
   Genes: PF1933 and PF1936 and PF1937 and PF1938
   Evidence: PMID 15803655
2. Inositol phosphate transport via ABC system (inoABC)
   H2O [cytosol] + ATP [cytosol] + Inositol 1-phosphate [extracellular space] → ADP [cytosol] + Phosphate [cytosol] + Inositol 1-phosphate [cytosol]
   Genes: PF0119 and PF0118 and PF0117

"Nitrogen metabolism"
1. ammonia:NAD+ oxidoreductase (R00143), EC 1.7.99.1
   H2O + NAD + Ammonia ⇌ NADH + Proton (H+) + Hydroxylamine  (cytosol)
   Genes: PF0692
   Note: "not using NADH directly, but electron-transferring (ec 1.7.99.1, see R00284)"

"Glutamine Metabolism, Nicotinate and Nicotinamide Metabolism"
1. NAD synthetase (R00189), EC 6.3.1.5
   ATP + Ammonia + Deamino-NAD+ → NAD + Diphosphate + AMP  (cytosol)
   Genes: PF0098

"Cysteine and Serine metabolism"
1. AMP:diphosphate phospho-D-ribosyltransferase (R00190), EC 2.4.2.7, 2.4.2.8
   Diphosphate + AMP ⇌ 5-Phospho-alpha-D-ribose 1-diphosphate (PRPP) + Adenine  (cytosol)
   Genes: PF1735

"Central carbon metabolism, Citrate cycle, Pyruvate metabolism"
1. NADP-dependent malic enzyme (MAE) (R00216), EC 1.1.1.40
   NADP + L-Malate ⇌ NADPH + CO2 + Pyruvate (Pyr) + Proton (H+)  (cytosol)
   Genes: PF1026
   Evidence: PMID 15876562
2. 2-oxoglutarate:ferredoxin oxidoreductases (OGOR) (R01197), EC 1.2.7.3, 1.2.7.11
   CO2 + 2 Proton (H+) + Succinyl-CoA (SucCoA) + 2 Reduced ferredoxin (2[4Fe-4S]) (Fdred) ⇌ Coenzyme A (CoA) + 2-Oxoglutarate (Akg) + 2 Oxidized ferredoxin (2[4Fe-4S]) (Fdox)  (cytosol)
   Genes: PF1767 and (PF1770 or PF1773) and (PF1769 or PF1772) and (PF1768 or PF1771)
   Evidence: PMID 8830683, 11265457, 25506719

"Branch-chain amino acids metabolism, Valine, leucine and isoleucine metabolism, Butanoate metabolism, C5-Branched dibasic acid metabolism"
1. pyruvate:pyruvate acetaldehydetransferase (decarboxylating) (R00226), EC 2.2.1.6
   2 Pyruvate (Pyr) → CO2 + (S)-2-Acetolactate  (cytosol)
   Genes: PF0935
   Evidence: PMID 26721637
   Note: "TPP-dependent enzymatic reaction (R00014+R04672)"

"Central carbon metabolism, Glycolysis or Gluconeogenesis, amino acid degradation"
1. ADP-dependent Acetate:CoA synthetase (ACS1-A, ACS4-A, ACS5-A) (R00229), EC 6.2.1.13
   ADP + Phosphate + Acetyl-CoA (AcCoA) → ATP + Coenzyme A (CoA) + Acetate  (cytosol)
   Genes: PF1837 and (PF1838 or PF1085 or PF1540)
   Evidence: PMID 24669200
2. GTP-dependent Acetate:CoA synthetase (ACS1-G, ACS4-G, ACS5-G) (R00229-G), EC 6.2.1.13
   Phosphate + Acetyl-CoA (AcCoA) + GDP → Coenzyme A (CoA) + Acetate + GTP  (cytosol)
   Genes: PF1787 and (PF1838 or PF1085 or PF1540)
   Evidence: PMID 24669200

"Glutamine Metabolism"
1. L-Glutamate:ammonia ligase (ADP-forming) (R00253), EC 6.3.1.2
   ATP + Ammonia + L-Glutamic acid (Glu-L) → ADP + Phosphate + L-Glutamine (Gln-L)  (cytosol)
   Genes: PF0450

"Alanine, aspartate and glutamate metabolism"
1. Alanine aminotransferase (AlaAT) (R00258), EC 2.6.1.2
   2-Oxoglutarate (Akg) + L-Alanine (Ala-L) ⇌ Pyruvate (Pyr) + L-Glutamic acid (Glu-L)  (cytosol)
   Genes: PF1497
   Evidence: PMID 10762259
2. L-Aspartate:2-oxoglutarate aminotransferase (AspAT) (R00355), EC 2.6.1.1
   2-Oxoglutarate (Akg) + L-Aspartic acid (Asp-L) ⇌ L-Glutamic acid (Glu-L) + Oxaloacetate (Oaa)  (cytosol)
   Genes: PF1702
   Evidence: PMID 15803651

"Alanine, aspartate and glutamate metabolism, CoA biosynthesis"
1. L-glutamate 1-carboxy-lyase (GAD) (R00261), EC 4.1.1.15
   L-Glutamic acid (Glu-L) → CO2 + 4-Aminobutanoate  (cytosol)
   Genes: PF1159
   Evidence: PMID 24415726
   Note: "change this reaction from bidirectional to mon-directional (CO2-producing only) based on PMID 24415726"
2. Archaeal L-aspartate 1-carboxy-lyase (ADC) (R00489), EC 4.1.1.11
   L-Aspartic acid (Asp-L) → CO2 + beta-Alanine (Ala-beta)  (cytosol)
   Genes: PF1159
   Evidence: PMID 24415726
   Note: "change this reaction from bidirectional to mon-directional (CO2-producing only) based on PMID 24415726"

"Purine metabolism"
1. ATP:GMP phosphotransferase (R00332), EC 2.7.4.8
   ATP + GMP ⇌ ADP + GDP  (cytosol)
   Note: "Gapfilling reaction when check GTP(C00044)"

"Pyruvate metabolism"
1. Archaeal phosphoenolpyruvate carboxylases (R00345), EC 4.1.1.31
   H2O + CO2 + Phosphoenolpyruvate (PEP) → Phosphate + Oxaloacetate (Oaa)  (cytosol)
   Genes: PF1975
   Evidence: PMID 15262949

"Central carbon metabolism, Citrate cycle, Glyoxylate and dicarboxylate metabolism"
1. Citrate synthase (CS) (R00351), EC 2.3.3.1
   Coenzyme A (CoA) + Citrate ⇌ H2O + Acetyl-CoA (AcCoA) + Oxaloacetate (Oaa)  (cytosol)
   Genes: PF0203
   Evidence: PMID 19520720, 8532683
   Note: "(pro-S)-carboxymethyl-forming (ec 2.3.3.1)"

"Glycine and Theronine metaboism"
1. Acetyl-CoA:glycine C-acetyltransferase (Kbl) (R00371), EC 2.3.1.29
   Acetyl-CoA (AcCoA) + L-Glycine (Gly-L) ⇌ Coenzyme A (CoA) + L-2-Amino-3-oxobutanoic acid (AOB)  (cytosol)
   Genes: PF0265
   Evidence: PMID 27857065
2. L-threonine:NAD+ oxidoreductase (Tdh) (R01465), EC 1.1.1.103
   NAD + L-Threonine (Thr-L) → NADH + Proton (H+) + L-2-Amino-3-oxobutanoic acid (AOB)  (cytosol)
   Genes: PF0991
   Evidence: PMID 27857065

"Central carbon metabolism, Citrate cycle, amino acid degradation"
1. ADP-depedent Succinate:CoA synthetase (ACS3-A) (R00405), EC 6.2.1.13
   ADP + Phosphate + Succinyl-CoA (SucCoA) → ATP + Coenzyme A (CoA) + Succinate  (cytosol)
   Genes: PF1837 and PF0233
   Evidence: PMID 24669200
2. GDP-dependent Succinate:CoA synthetase (ACS3-G) (R00405-G), EC 6.2.1.13
   Phosphate + GDP + Succinyl-CoA (SucCoA) → Coenzyme A (CoA) + Succinate + GTP  (cytosol)
   Genes: PF1787 and PF0233
   Evidence: PMID 24669200

"Pyrimidine metabolism"
1. Cytidine-5-monophosphate phosphoribohydrolase (R00510), EC 3.2.2.10
   H2O + CMP → alpha-D-Ribose 5-phosphate (R5P) + Cytosine  (cytosol)
   Genes: PF0166
2. (S)-dihydroorotate:NAD+ oxidoreductase (R01869), EC 1.3.1.14
   NAD + (S)-Dihydroorotate ⇌ NADH + Proton (H+) + Orotate  (cytosol)
   Genes: PF1539

"Monobactam biosynthesis, Sulfur metabolism"
1. ATP:sulfate adenylyltransferase (R00529), EC 2.7.7.4
   ATP + Sulfate → Diphosphate + Adenosine 5'-phosphosulfate  (cytosol)
   Genes: PF1221 and PF1220

"Pyrimidine metabolism, Alanine, aspartate and glutamate metabolism"
1. HCO3-:L-glutamine amido-ligase (ADP-forming, carbamate-phosphorylating) (R00575), EC 6.3.5.5
   H2O + 2 ATP + L-Glutamine (Gln-L) + Proton (H+) + Bicarbonate → 2 ADP + Phosphate + L-Glutamic acid (Glu-L) + Carbamoyl phosphate (Cbp)  (cytosol)
   Genes: PF1714 and PF1713
   Evidence: PMID 19900465
   Note: "multi-step reaction (see R00256+R10948+R10949+R01395)"

"Glycine, serine and threonine metabolism, Methane metabolism, Carbon metabolism"
1. Phosphoserine phosphatase (SerB) (R00582), EC 3.1.3.3
   H2O + O-Phospho-L-serine (Pser) → Phosphate + L-Serine (Ser-L)  (cytosol)
   Genes: PF1921
   Evidence: PMID 27857065

"Central carbon metabolism, Citrate cycle"
1. NAD-isocitrate dehydrogenase (R00709), EC 1.1.1.41
   NAD + Isocitrate ⇌ NADH + CO2 + 2-Oxoglutarate (Akg) + Proton (H+)  (cytosol)
   Genes: PF0202
   Evidence: PMID 12209263
   Note: "The literature clarified the preference of this enzyme in Pfu is NAD, different from the cannonical NADP-IDH identified in Ecoli, however KEGG annotated this gene as the NADP-IDH (1.1.1.42)."
2. Fumarate (FumAB) (R01082), EC 4.2.1.2
   L-Malate ⇌ H2O + Fumarate  (cytosol)
   Genes: PF1754 and PF1755
   Evidence: PMID 19520720
   Note: "PF1755 and PF1754 were shown to form a [4Fe\u20134S]-cluster containing heterodimeric enzyme, able to catalyse the reversible hydratation of fumarate."

"Glyoxylate and dicarboxylate metabolism"
1. Glycolate:NAD+ oxidoreductase (R00717), EC 1.1.1.26
   NAD + Glycolate ⇌ NADH + Glyoxylate + Proton (H+)  (cytosol)
   Genes: PF0319

"Alanine, aspartate and glutamate metabolism, Amino sugar and nucleotide sugar metabolism"
1. L-glutamine:D-fructose-6-phosphate isomerase (deaminating) (R00768), EC 2.6.1.16
   L-Glutamine (Gln-L) + D-Fructose 6-phosphate (F6P) ⇌ L-Glutamic acid (Glu-L) + D-Glucosamine 6-phosphate  (cytosol)
   Genes: PF0362 or PF0157

"sulfur metabolism"
1. non-enzymatic sulfur reaction (R00864)
   Sulfur + Sulfite ⇌ Proton (H+) + Thiosulfate  (cytosol)

"Cysteine and methionine metabolism, One carbon pool by folate"
1. Homocysteine methyltransferase (Methionine synthase) (MetE) (R00946), EC 2.1.1.13
   L-Homocysteine + 5-Methyltetrahydrofolate ⇌ L-Methionine (Met-L) + 5,6,7,8-Tetrahydrofolate (THF)  (cytosol)
   Genes: PF1269
   Evidence: PMID 10469143

"Galactose metabolism, Amino sugar and nucleotide sugar metabolism"
1. ATP:alpha-D-galactose 1-phosphotransferase (R01092), EC 2.7.1.6
   ATP + alpha-D-Galactose ⇌ ADP + alpha-D-Galactose 1-phosphate  (cytosol)
   Genes: PF0445
2. UDP-glucose:alpha-D-galactose-1-phosphate uridylyltransferase (R00955), EC 2.7.7.12
   UDPglucose + alpha-D-Galactose 1-phosphate ⇌ UDP galactose + D-Glucose 1-phosphate (G1P)  (cytosol)
   Genes: PF0441

"Glycan biosynthesis"
1. UDP-N-acetyl-D-glucosamine:dolichyl-phosphate N-acetyl-D-glucosamine phosphotransferase (R01007), EC 2.7.8.15
   UDP-N-acetyl-D-glucosamine + Dolichyl phosphate ⇌ UMP + N-Acetyl-D-glucosaminyldiphosphodolichol  (cytosol)
   Genes: PF0394
2. GDP mannose:dolichyl-phosphate O-beta-D-mannosyltransferase (R01009), EC 2.4.1.83
   GDP-D-mannose + Dolichyl phosphate ⇌ GDP + Dolichyl phosphate D-mannose  (cytosol)
   Genes: PF1606

"Central carbon metabolism, Pentose phosphate pathway, Nucleotide metabolism, Purine metabolism"
1. D-Ribose 1,5-phosphomutase (R01057), EC 5.4.2.2, 5.4.2.7
   alpha-D-Ribose 1-phosphate (R1P) ⇌ alpha-D-Ribose 5-phosphate (R5P)  (cytosol)
   Genes: PF0588

"Arginine biosynthesis, Alanine, aspartate and glutamate metabolism"
1. L-Citrulline:L-aspartate ligase (AMP-forming) (R01954), EC 6.3.4.5
   ATP + L-Aspartic acid (Asp-L) + L-Citrulline (Clt) ⇌ Diphosphate + AMP + N-(L-Arginino)succinate  (cytosol)
   Genes: PF0207
2. 2-(Nomega-L-arginino)succinate arginine-lyase (fumarate-forming) (R01086), EC 4.3.2.1
   N-(L-Arginino)succinate ⇌ L-Arginine (Arg-L) + Fumarate  (cytosol)
   Genes: PF0208

"Branch-chain amino acids metabolism, Valine, leucine and isoleucine metabolism, Pyruvate metabolism"
1. 2-Isopropylmalate synthase (LeuA) (R01213), EC 2.3.3.13
   H2O + Acetyl-CoA (AcCoA) + 2-Oxoisovalerate (OxoIV) → Coenzyme A (CoA) + 3-Carboxy-3-hydroxy-4-methylpentanoate  (cytosol)
   Genes: PF0941 or PF0937 or PF1678
   Evidence: PMID 17767731
   Note: "PF0937 and PF0941 are homologs to PF1678"

"Pantothenate and CoA biosynthesis"
1. 2-dehydropantoate formaldehyde-lyase (3-methyl-2-oxobutanoate-forming) (R01216), EC 2.1.2.11, 4.1.2.12
   2-Dehydropantoate (DHPA) ⇌ Formaldehyde (FA) + 2-Oxoisovalerate (OxoIV)  (cytosol)
   Genes: PF1143
   Evidence: PMID 23941541
   Note: "KPHMT have activity for the recombinant TK0363 protein (Tk\u2010KPHMT) with 2\u2010oxoisovalerate and N5, N10\u2010methylenetetrahydrofolate (as R01226) or formaldehyde (as R01216) at 85\u00b0C in Thermococcus kodakarensis."
2. Ketopantoate hydroxymethyltransferase (KPHMT) (R01226), EC 2.1.2.11
   H2O + 2-Oxoisovalerate (OxoIV) + 5,10-Methylenetetrahydrofolate (MLTHF) ⇌ 5,6,7,8-Tetrahydrofolate (THF) + 2-Dehydropantoate (DHPA)  (cytosol)
   Genes: PF1143
   Evidence: PMID 23941541
   Note: "KPHMT have activity for the recombinant TK0363 protein (Tk\u2010KPHMT) with 2\u2010oxoisovalerate and N5, N10\u2010methylenetetrahydrofolate (as R01226) or formaldehyde (as R01216) at 85\u00b0C in Thermococcus kodakarensis."

"One carbon pool by folate"
1. 5-methyltetrahydrofolate:NAD+ oxidoreductase (R07168), EC 1.5.1.20
   NAD + 5-Methyltetrahydrofolate ⇌ NADH + Proton (H+) + 5,10-Methylenetetrahydrofolate (MLTHF)  (cytosol)
   Note: "This reaction were needed to convert C00143 to C00440. C00440 is the essential cofactor for the methionine synthesis reaction R00946. This function can use various reducing cofactor, such as NADH (R07168), NADPH (R01224) or Fdred (R01217)."
2. 5,10-methylenetetrahydrofolate:NAD+ oxidoreductase (R01218), EC 1.5.1.5
   NAD + 5,10-Methylenetetrahydrofolate (MLTHF) ⇌ NADH + 5,10-Methenyltetrahydrofolate  (cytosol)
   Note: "to fill the gap in one carbon folate pool, for the production of C00445."

"Central carbon metabolism, Citrate cycle, Glyoxylate and dicarboxylate metabolism, Carbon fixation pathways in prokaryotes"
1. Citrate hydrolyase (Aconitase) (R01325), EC 4.2.1.3
   Citrate → H2O + cis-Aconitate  (cytosol)
   Genes: PF0201
   Evidence: PMID 19520720
   Note: "The aconitase PF0201 contained an Fe\u2013S cluster, and catalysed the conversion from citrate to isocitrate."
2. Isocitrate synthase (Aconitase) (R01900), EC 4.2.1.3
   H2O + cis-Aconitate → Isocitrate  (cytosol)
   Genes: PF0201
   Evidence: PMID 19520720
   Note: "The aconitase PF0201 contained an Fe\u2013S cluster, and catalysed the conversion from citrate to isocitrate."

"Valine, leucine and isoleucine biosynthesis"
1. Spontaneous 4-methyl-2-oxopentanoate carboxylation (R01652)
   (2S)-2-Isopropyl-3-oxosuccinate → CO2 + 4-Methyl-2-oxopentanoate  (cytosol)
   Evidence: PMID 17449626
   Note: "change its direction from bidirectional to monodirectional (CO2 producing only) based on PMID 17449626"

"Aromatic amino acid biosynthesis, Phenylalanine, tyrosine and tryptophan biosynthesis, Novobiocin biosynthesis"
1. Prephenate dehydrogenase (PDH) (R01728), EC 1.3.1.12
   NAD + Prephenate ⇌ NADH + CO2 + Proton (H+) + 3-(4-Hydroxyphenyl)pyruvate  (cytosol)
   Genes: PF1704 or PF1703
   Evidence: PMID 15803651, 18086209
   Note: "PF1704 may be a paralog of PF1703 with identity of 0.36."

"Valine, leucine and isoleucine degradation"
1. 3-Hydroxy-2-methylpropanoate:NAD+ oxidoreductase (R05066), EC 1.1.1.31
   NAD + (S)-3-Hydroxyisobutyrate ⇌ NADH + Proton (H+) + (S)-Methylmalonate semialdehyde  (cytosol)
   Genes: PF0716
2. propanoyl-CoA:carbon-dioxide ligase (ADP-forming) (R01859), EC 6.4.1.3
   ATP + Proton (H+) + Propanoyl-CoA + Bicarbonate → ADP + Phosphate + (S)-Methylmalonyl-CoA (SMmCoA)  (cytosol)
   Genes: engineered_E1
   Evidence: PMID 23530213
   Note: "E1 enzymes is acetyl/propionyl-CoA carboxylase (PMID 23530213), its another reaction R00742 (EC 6.4.1.2) is in 3HP producing pathway."

"Nucleotide metabolism, DMSO reduction"
1. NADPH:oxidized-thioredoxin oxidoreductase (TrxR) (R02016), EC 1.8.1.9
   NADPH + Proton (H+) + Oxidized thioredoxin → NADP + Reduced thioredoxin  (cytosol)
   Genes: PF1422
   Evidence: PMID 26727899

"Lysine degradation"
1. (S)-2-amino-6-oxohexanoate hydro-lyase (spontaneous) (R02317)
   H2O + (S)-2,3,4,5-Tetrahydropyridine-2-carboxylate ⇌ L-2-Aminoadipate 6-semialdehyde  (cytosol)

"Styrene degradation"
1. 2-phenylacetamide amidohydrolase (R02540), EC 3.5.1.4
   H2O + 2-Phenylacetamide → Ammonia + Phenylacetic acid  (cytosol)
   Genes: PF1099
2. AMID5 (R05551), EC 3.5.1.4
   H2O + Acrylamide → Ammonia + Acrylic acid  (cytosol)
   Genes: PF1099

"Butanoate metabolism"
1. Pfu AdhC/Pfu AdhD (R02946_yz), EC 1.1.1.4
   NADH + Proton (H+) + Acetoin → NAD + 2,3-Butanediol  (cytosol)
   Genes: PF1960 or PF0991
   Evidence: PMID 16463078, 16391048

"Coenzyme A Biosynthesis, Pantothenate and CoA biosynthesis"
1. ATP:pantetheine-4-phosphate adenylyltransferase (R03035), EC 2.7.7.3
   ATP + Pantetheine 4'-phosphate → Diphosphate + Dephospho-CoA  (cytosol)
   Genes: PF1084

"Tryptophan metabolism"
1. Indole-3-acetamide amidohydrolase (R03096), EC 3.5.1.4, 3.5.1.-
   H2O + (Indol-3-yl)acetamide → Ammonia + Indole-3-acetate  (cytosol)
   Genes: PF1099

"Methionine Metabolism"
1. L-Methionine:tRNAMet ligase (AMP-forming) (R03659), EC 6.1.1.10
   ATP + L-Methionine (Met-L) + tRNA(Met) ⇌ Diphosphate + AMP + L-Methionyl-tRNA (Met)  (cytosol)
   Genes: PF1030
2. ADP-dependent Thioglycolate:CoA synthetase (ACS1-A, ACS5-A) (acs9), EC 6.2.1.13
   ADP + Phosphate + Thioglycolyl-CoA → ATP + Coenzyme A (CoA) + Thioglycolate  (cytosol)
   Genes: PF1837 and (PF1838 or PF1540)
   Evidence: PMID 24669200

"Amino Acid Metabolism"
1. S-Adenosyl-L-methionine:2-(3-carboxy-3-aminopropyl)-L-histidine methyltransferase (R04481), EC 2.1.1.98
   S-Adenosyl-L-methionine (SAM) + 2-(3-Carboxy-3-aminopropyl)-L-histidine ⇌ S-Adenosyl-L-homocysteine + 2-[3-Carboxy-3-(methylammonio)propyl]-L-histidine  (cytosol)
   Genes: PF0595

"Tyrosine metabolism"
1. 3,4-dihydroxyphenylethyleneglycol:NAD+ oxidoreductase (R04880), EC 1.1.1.1
   NAD + 3,4-Dihydroxyphenylethyleneglycol ⇌ NADH + Proton (H+) + 3,4-Dihydroxymandelaldehyde  (cytosol)
   Genes: PF0608 and PF0075

"Selenocompound metabolism"
1. ATP:selenate adenylyltransferase (R04929), EC 2.7.7.4
   ATP + Selenate ⇌ Diphosphate + Adenylylselenate  (cytosol)
   Genes: PF1221 and PF1220

"Ubiquinone and other terpenoid-quinone biosynthesis"
1. rxn03391 (R04983), EC 2.1.1.201
   S-Adenosyl-L-methionine (SAM) + 2-Hexaprenyl-6-methoxy-1,4-benzoquinone ⇌ S-Adenosyl-L-homocysteine + 2-Hexaprenyl-3-methyl-6-methoxy-1,4-benzoquinone  (cytosol)
   Genes: PF0728
2. rxn04674 (R06859), EC 2.1.1.163
   S-Adenosyl-L-methionine (SAM) + 2-Phytyl-1,4-naphthoquinone → S-Adenosyl-L-homocysteine + Phylloquinone  (cytosol)
   Genes: PF0728
   Note: "demethylphylloquinone methyltransferase; MenG UbiE"

["Ubiquinone and other terpenoid-quinone biosynthesis", "Biosynthesis of secondary metabolites"]
1. R04990, EC 2.1.1.201
   S-Adenosyl-L-methionine (SAM) + 2-Octaprenyl-6-methoxy-1,4-benzoquinone ⇌ S-Adenosyl-L-homocysteine + 2-Octaprenyl-3-methyl-6-methoxy-1,4-benzoquinone  (cytosol)
   Genes: PF0728

"Aminobenzoate degradation"
1. Acylamide aminohydrolase (R05590), EC 3.5.1.4
   H2O + Benzamide ⇌ Ammonia + Benzoate  (cytosol)
   Genes: PF1099

"Naphthalene degradation"
1. 1-hydroxymethylnaphthalene:NAD+ oxidoreductase (R06917), EC 1.1.1.1
   NAD + 1-Hydroxymethylnaphthalene → NADH + Proton (H+) + 1-Naphthaldehyde  (cytosol)
   Genes: PF0608 and PF0075
2. (2-naphthyl)methanol:NAD+ oxidoreductase (R06927), EC 1.1.1.1
   NAD + (2-Naphthyl)methanol → NADH + Proton (H+) + 2-Naphthaldehyde  (cytosol)
   Genes: PF0608 and PF0075

"Sulfur metabolism"
1. AMP,sulfite:thioredoxin-disulfide oxidoreductase (R07176)
   AMP + Sulfite + Oxidized thioredoxin ⇌ Adenosine 5'-phosphosulfate + Reduced thioredoxin  (cytosol)
   Genes: PF1952

"Nucleotide metabolism, Purine Metabolism"
1. 5-amino-1-(5-phospho-D-ribosyl)imidazole:carbon-dioxide ligase (ADP-forming) (R07404_H), EC 6.3.4.18
   ATP + Proton (H+) + Bicarbonate + 5-amino-1-(5-phospho-D-ribosyl)imidazole → ADP + Phosphate + 5-Carboxyamino-1-(5-phospho-D-ribosyl)imidazole  (cytosol)
   Genes: PF0426

"Methane metabolism"
1. rxn07849 (R08060), EC 1.2.7.12
   H2O + Formylmethanofuran ⇌ Formate (For) + Methanofuran  (cytosol)
   Genes: PF0913

"Vitamin and cofactor biosynthesis, Riboflavin metabolism"
1. FADH2:NAD+ oxidoreductase (R09748), EC 1.5.1.36, 1.5.1.37, 1.5.1.45
   NADH + Flavin adenine dinucleotide oxidized (FAD) + Proton (H+) ⇌ NAD + Flavin adenine dinucleotide reduced (FADH2)  (cytosol)
   Note: "to fill the gap of producing FADH2."

"Monobactam biosynthesis, Lysine biosynthesis"
1. L-aspartate-4-semialdehyde hydro-lyase [adding pyruvate and cyclizing (R10147), EC 4.3.3.7
   Pyruvate (Pyr) + L-Aspartate 4-semialdehyde → H2O + (2S,4S)-4-Hydroxy-2,3,4,5-tetrahydrodipicolinate  (cytosol)
   Genes: PF0657

"Lipoic acid metabolism"
1. lipoyl-carrier protein]-L-lysine:lipoate ligase (AMP-forming) (R11143), EC 6.3.1.20
   ATP + Apoprotein + (R)-Lipoate ⇌ Diphosphate + AMP + Protein N6-(lipoyl)lysine  (cytosol)
   Genes: PF1374

"Arginine Metabolism"
1. non-enzymatic urea transporter (TP_urea)
   Urea [cytosol] ⇌ Urea [extracellular space]
   Note: "urea can go out of the cell"

"Acetoin production"
1. Spontaneous Acetoin production from acetolactate (acetoin_prod)
   (S)-2-Acetolactate → CO2 + Acetoin  (cytosol)
   Evidence: PMID 26721637
   Note: "production confirmed based on experimental data in PMID 26721637"

"Cysteine and Cysteine and methionine metabolism"
1. L-Cysteine:2-oxoglutarate aminotransferase (BcAT) (cysAT), EC 2.6.1.-
   2-Oxoglutarate (Akg) + L-Cysteine (Cys-L) ⇌ L-Glutamic acid (Glu-L) + Mercaptopyruvate  (cytosol)
   Genes: PF0121
   Evidence: PMID 24687296

"Lipid Cell Wall Metabolism"
1. digeranyl-sn-glycerol-1-phospho-3'-sn-glycerol phosphatase (dggpgp)
   H2O + 2,3-di-O-geranyl-sn-glycerol-1-phospho-3’-sn-glycerol phosphate ⇌ Phosphate + 2,3-di-O-geranyl-sn-glycerol-1-phospho-3’-sn-glycerol  (cytosol)

"Energy Metabolism"
1. Bifunctional NADH-denpendent ferredoxin NADP oxidoreductase I (NfnI) (nfn1)
   NADH + 2 NADP + Proton (H+) + 2 Reduced ferredoxin (2[4Fe-4S]) (Fdred) → NAD + 2 NADPH + 2 Oxidized ferredoxin (2[4Fe-4S]) (Fdox)  (cytosol)
   Genes: PF1328 and PF1327
   Evidence: PMID 28705933